chorismate biosynthesis from 3-dehydroquinate in Streptococcus gallolyticus subsp. gallolyticus DSM 16831
Subsystem of Generated by homology with MetaCyc database (JunGeng/Microbiota-D3), a genome-scale metabolic model of Streptococcus gallolyticus subsp. gallolyticus DSM 16831. It holds 4 reactions and 4 genes.

- 3-dehydroquinate <-> 3-dehydroshikimate + H2O in the system. 3-dehydroquinate dehydratase (EC 4.2.1.10), encoded by aroD [WP_009854455.1].
- NAD(P)+ + shikimate -> 3-dehydroshikimate + NADH-P-OR-NOP + H+ in the system. shikimate dehydrogenase (EC 1.1.1.282), encoded by WP_077497018.1.
- phosphoenolpyruvate + shikimate 3-phosphate <-> 5-enolpyruvoyl-shikimate 3-phosphate + phosphate in the system. 5-enolpyruvoylshikimate-3-phosphate synthase;3-phosphoshikimate 1-carboxyvinyltransferase (EC 2.5.1.19), encoded by WP_077497290.1.
- 5-enolpyruvoyl-shikimate 3-phosphate -> chorismate + phosphate in the system. chorismate synthase (EC 4.2.3.5), encoded by aroC [WP_009854452.1].